bin28.fa_assembly.RAST.mdl (vicru93/Community-scale-metabolic-modelling-in-AD): Fatty acid biosynthesis
Organism: an organism or community that the file does not name
27 reactions and 12 genes.
The model file names no subsystems; reactions are grouped by the subsystem or pathway that their identifiers have in BiGG, VMH, KEGG or MetaCyc, so a group may be only a fragment of its pathway.

1. Dodecanoyl-[acyl-carrier protein]:malonyl-CoA C-acyltransferase(decarboxylating, oxoacyl- and enoyl-reducing) (rxn05324_c0), EC 2.3.1.86, 1.3.1.9
   NADH + 2 H+ + (2E)-Dodecenoyl-[acp] => NAD + Dodecanoyl-ACP  (cytosol)
   Genes: bin28.fa_assembly.RAST.CDS.1307
   KEGG R04724; MetaNetX MNXR109080

2. dodecanoyl-[acyl-carrier-protein]:malonyl-[acyl-carrier-protein] C-acyltransferase (decarboxylating) (rxn05345_c0), EC 2.3.1.179, 2.3.1.85, 2.3.1.41, 2.3.1.86, 2.3.1.180
   Dodecanoyl-ACP + Malonyl-acyl-carrierprotein- => CO2 + 3-oxotetradecanoyl-acp + ACP  (cytosol)
   Genes: bin28.fa_assembly.RAST.CDS.1304_mRNA and bin28.fa_assembly.RAST.CDS.1304
   KEGG R04726; MetaNetX MNXR109082

3. (3R)-3-Hydroxytetradecanoyl-[acyl-carrier-protein]:NADP+ oxidoreductase (rxn05342_c0), EC 2.3.1.85, 2.3.1.86, 1.1.1.100
   NADP + HMA <=> NADPH + 3-oxotetradecanoyl-acp  (cytosol)
   Genes: bin28.fa_assembly.RAST.CDS.1305
   KEGG R04566; MetaNetX MNXR94944

4. [Acyl-carrier-protein] acetyltransferase (rxn05458_c0)
   CoA + H+ + hexadecanoyl-acp <=> Palmitoyl-CoA + ACP  (cytosol)
   Genes: bin28.fa_assembly.RAST.CDS.1306_mRNA and bin28.fa_assembly.RAST.CDS.1306
   KEGG R10700; MetaNetX MNXR114020

5. Malonyl-CoA:[acyl-carrier-protein] S-malonyltransferase (rxn05465_c0), EC 2.3.1.85, 2.3.1.86, 2.3.1.39
   H+ + Malonyl-CoA + ACP <=> CoA + Malonyl-acyl-carrierprotein-  (cytosol)
   Genes: bin28.fa_assembly.RAST.CDS.1306_mRNA and bin28.fa_assembly.RAST.CDS.1306
   Rhea 41795; KEGG R01626; MetaNetX MNXR101421

6. butyryl-[acyl-carrier protein]:malonyl-[acyl-carrier-protein] C-acyltransferase (decarboxylating) (rxn05346_c0), EC 2.3.1.179, 2.3.1.85, 2.3.1.41, 2.3.1.86, 2.3.1.180
   Butyryl-ACP + Malonyl-acyl-carrierprotein- => CO2 + 3-Oxohexanoyl-[acp] + ACP  (cytosol)
   Genes: bin28.fa_assembly.RAST.CDS.1304_mRNA and bin28.fa_assembly.RAST.CDS.1304
   Rhea 42251; KEGG R04952; MetaNetX MNXR109245

7. (3R)-3-Hydroxyhexanoyl-[acyl-carrier-protein]:NADP+ oxidoreductase (rxn05337_c0), EC 2.3.1.85, 2.3.1.86, 1.1.1.100
   NADP + D-3-Hydroxyhexanoyl-[acp] <=> NADPH + 3-Oxohexanoyl-[acp]  (cytosol)
   Genes: bin28.fa_assembly.RAST.CDS.1305
   KEGG R04953; MetaNetX MNXR122847, MNXR94952

8. acetyl-CoA:[acyl-carrier-protein] S-acetyltransferase (rxn05349_c0), EC 2.3.1.179, 2.3.1.38, 2.3.1.85, 2.3.1.86, 2.3.1.180
   Acetyl-CoA + ACP => CoA + Acetyl-ACP  (cytosol)
   KEGG R01624; MetaNetX MNXR95376

9. Acyl-[acyl-carrier-protein]:malonyl-[acyl-carrier-protein] C-acyltransferase (decarboxylating) (rxn05347_c0), EC 2.3.1.179, 2.3.1.85, 2.3.1.41, 2.3.1.86, 2.3.1.180
   Malonyl-acyl-carrierprotein- + Acetyl-ACP => CO2 + Acetoacetyl-ACP + ACP  (cytosol)
   Genes: bin28.fa_assembly.RAST.CDS.1304_mRNA and bin28.fa_assembly.RAST.CDS.1304
   KEGG R04355; MetaNetX MNXR100912

10. (3R)-3-Hydroxybutanoyl-[acyl-carrier protein]:NADP+ oxidoreductase (rxn05339_c0), EC 2.3.1.85, 2.3.1.86, 1.1.1.100
   NADP + (R)-3-Hydroxybutanoyl-[acyl-carrier protein] <=> NADPH + Acetoacetyl-ACP  (cytosol)
   Genes: bin28.fa_assembly.RAST.CDS.1305
   KEGG R04533; MetaNetX MNXR94951

11. hexanoyl-[acyl-carrier protein]:malonyl-[acyl-carrier-protein] C-acyltransferase (decarboxylating) (rxn05350_c0), EC 2.3.1.179, 2.3.1.85, 2.3.1.41, 2.3.1.86, 2.3.1.180
   H+ + Hexanoyl-ACP + Malonyl-acyl-carrierprotein- => CO2 + 3-oxooctanoyl-acp + ACP  (cytosol)
   Genes: bin28.fa_assembly.RAST.CDS.1304_mRNA and bin28.fa_assembly.RAST.CDS.1304
   KEGG R04957; MetaNetX MNXR109248

12. (3R)-3-Hydroxyoctanoyl-[acyl-carrier-protein]:NADP+ oxidoreductase (rxn05341_c0), EC 2.3.1.85, 2.3.1.86, 1.1.1.100
   NADP + (R)-3-Hydroxyoctanoyl-[acyl-carrier protein] <=> NADPH + H+ + 3-oxooctanoyl-acp  (cytosol)
   Genes: bin28.fa_assembly.RAST.CDS.1305
   KEGG R04536; MetaNetX MNXR94953

13. Decanoyl-[acyl-carrier protein]:malonyl-[acyl-carrier-protein] C-acyltransferase (decarboxylating) (rxn05348_c0), EC 2.3.1.179, 2.3.1.85, 2.3.1.41, 2.3.1.86, 2.3.1.180
   Decanoyl-ACP + Malonyl-acyl-carrierprotein- => CO2 + 3-oxododecanoyl-acp + ACP  (cytosol)
   Genes: bin28.fa_assembly.RAST.CDS.1304_mRNA and bin28.fa_assembly.RAST.CDS.1304
   KEGG R04963; MetaNetX MNXR109254

14. (3R)-3-Hydroxydodecanoyl-[acyl-carrier-protein]:NADP+ oxidoreductase (rxn05340_c0), EC 2.3.1.85, 2.3.1.86, 1.1.1.100
   NADP + D-3-Hydroxydodecanoyl-[acp] <=> NADPH + 3-oxododecanoyl-acp  (cytosol)
   Genes: bin28.fa_assembly.RAST.CDS.1305
   KEGG R04964; MetaNetX MNXR122850, MNXR94942

15. Tetradecanoyl-[acyl-carrier protein]:malonyl-[acyl-carrier-protein] C-acyltransferase (decarboxylating) (rxn05344_c0), EC 2.3.1.179, 2.3.1.85, 2.3.1.41, 2.3.1.86, 2.3.1.180
   Myristoyl-ACP + Malonyl-acyl-carrierprotein- => CO2 + 3-oxohexadecanoyl-acp + ACP  (cytosol)
   Genes: bin28.fa_assembly.RAST.CDS.1304_mRNA and bin28.fa_assembly.RAST.CDS.1304
   KEGG R04968; MetaNetX MNXR109257

16. (3R)-3-Hydroxypalmitoyl-[acyl-carrier-protein]:NADP+ oxidoreductase (rxn05336_c0), EC 2.3.1.85, 2.3.1.86, 1.1.1.100
   NADP + R-3-hydroxypalmitoyl-acyl-carrierprotein- <=> NADPH + 3-oxohexadecanoyl-acp  (cytosol)
   Genes: bin28.fa_assembly.RAST.CDS.1305
   KEGG R04543; MetaNetX MNXR94946

17. Octanoyl-[acyl-carrier protein]:malonyl-[acyl-carrier-protein] C-acyltransferase (decarboxylating) (rxn05343_c0), EC 2.3.1.179, 2.3.1.85, 2.3.1.41, 2.3.1.86, 2.3.1.180
   Octanoyl-ACP + Malonyl-acyl-carrierprotein- => CO2 + 3-oxodecanoyl-acp + ACP  (cytosol)
   Genes: bin28.fa_assembly.RAST.CDS.1304_mRNA and bin28.fa_assembly.RAST.CDS.1304
   KEGG R04960; MetaNetX MNXR109251

18. (3R)-3-Hydroxydecanoyl-[acyl-carrier-protein]:NADP+ oxidoreductase (rxn05338_c0), EC 2.3.1.85, 2.3.1.86, 1.1.1.100
   NADP + (R)-3-Hydroxydecanoyl-[acyl-carrier protein] <=> NADPH + H+ + 3-oxodecanoyl-acp  (cytosol)
   Genes: bin28.fa_assembly.RAST.CDS.1305
   KEGG R04534; MetaNetX MNXR94941

19. Decanoyl-[acyl-carrier protein]:malonyl-CoA C-acyltransferase(decarboxylating, oxoacyl- and enoyl-reducing) (rxn05327_c0), EC 2.3.1.86, 1.3.1.9
   NADH + 2 H+ + (2E)-Decenoyl-[acp] => NAD + Decanoyl-ACP  (cytosol)
   Genes: bin28.fa_assembly.RAST.CDS.1307
   KEGG R04961; MetaNetX MNXR109252

20. Butyryl-[acyl-carrier protein]:malonyl-CoA C-acyltransferase(decarboxylating, oxoacyl- and enoyl-reducing) (rxn05322_c0), EC 2.3.1.86, 1.3.1.9
   NADH + 2 H+ + But-2-enoyl-[acyl-carrier protein] => NAD + Butyryl-ACP  (cytosol)
   Genes: bin28.fa_assembly.RAST.CDS.1307
   KEGG R04429; MetaNetX MNXR108883

21. fatty-acid--CoA ligase (hexadecenoate), peroxisomal (rxn09450_c0)
   ATP + CoA + hexadecenoate => PPi + AMP + Hexadecenoyl-CoA  (cytosol)
   Genes: bin28.fa_assembly.RAST.CDS.61 and bin28.fa_assembly.RAST.CDS.61_mRNA and bin28.fa_assembly.RAST.CDS.1302 and bin28.fa_assembly.RAST.CDS.1302_mRNA and bin28.fa_assembly.RAST.CDS.396_mRNA and bin28.fa_assembly.RAST.CDS.396
   MetaNetX MNXR136034

22. Octanoyl-[acyl-carrier protein]:malonyl-CoA C-acyltransferase(decarboxylating, oxoacyl- and enoyl-reducing) (rxn05325_c0), EC 2.3.1.86, 1.3.1.9
   NADH + H+ + (2E)-Octenoyl-[acp] => NAD + Octanoyl-ACP  (cytosol)
   Genes: bin28.fa_assembly.RAST.CDS.1307
   KEGG R04958; MetaNetX MNXR109249

23. Palmitate:CoA ligase (AMP-forming) (rxn00947_c0), EC 6.2.1.3
   ATP + CoA + Palmitate => PPi + AMP + H+ + Palmitoyl-CoA  (cytosol)
   Genes: bin28.fa_assembly.RAST.CDS.61 and bin28.fa_assembly.RAST.CDS.61_mRNA and bin28.fa_assembly.RAST.CDS.1302 and bin28.fa_assembly.RAST.CDS.1302_mRNA and bin28.fa_assembly.RAST.CDS.396_mRNA and bin28.fa_assembly.RAST.CDS.396
   Rhea 30754; KEGG R01280; MetaNetX MNXR99153

24. Hexadecanoyl-[acyl-carrier protein]:malonyl-CoA C-acyltransferase(decarboxylating, oxoacyl- and enoyl-reducing) (rxn05328_c0), EC 2.3.1.86, 1.3.1.9
   NADH + H+ + (2E)-Hexadecenoyl-[acp] => NAD + hexadecanoyl-acp  (cytosol)
   Genes: bin28.fa_assembly.RAST.CDS.1307
   KEGG R04969; MetaNetX MNXR109258

25. Tetradecanoyl-[acyl-carrier protein]:malonyl-CoA C-acyltransferase(decarboxylating, oxoacyl- and enoyl-reducing) (rxn05323_c0), EC 2.3.1.86, 1.3.1.9
   NADH + 2 H+ + (2E)-Tetradecenoyl-[acp] => NAD + Myristoyl-ACP  (cytosol)
   Genes: bin28.fa_assembly.RAST.CDS.1307
   KEGG R04966; MetaNetX MNXR109255

26. Hexanoyl-[acyl-carrier protein]:malonyl-CoA C-acyltransferase(decarboxylating, oxoacyl- and enoyl-reducing) (rxn05326_c0), EC 2.3.1.86, 1.3.1.9
   NADH + H+ + (2E)-Hexenoyl-[acp] => NAD + Hexanoyl-ACP  (cytosol)
   Genes: bin28.fa_assembly.RAST.CDS.1307
   KEGG R04955; MetaNetX MNXR109246

27. Acetyl-CoA:carbon-dioxide ligase (ADP-forming) (rxn00533_c0), EC 6.4.1.2
   ATP + Acetyl-CoA + H2CO3 => ADP + Phosphate + H+ + Malonyl-CoA  (cytosol)
   Rhea 11311, 11309; KEGG R00742; MetaNetX MNXR95219

Genes: bin28.fa_assembly.RAST.CDS.1304_mRNA, bin28.fa_assembly.RAST.CDS.1304, bin28.fa_assembly.RAST.CDS.1307, bin28.fa_assembly.RAST.CDS.1306_mRNA, bin28.fa_assembly.RAST.CDS.1306, bin28.fa_assembly.RAST.CDS.1305, bin28.fa_assembly.RAST.CDS.61, bin28.fa_assembly.RAST.CDS.61_mRNA, bin28.fa_assembly.RAST.CDS.1302, bin28.fa_assembly.RAST.CDS.1302_mRNA, bin28.fa_assembly.RAST.CDS.396_mRNA, bin28.fa_assembly.RAST.CDS.396